One subsystem of filtered-Reactions.tbl (DriesClose/Validation-PaRMMoSaHN), a genome-scale metabolic model of an organism or community that the file does not name: 3 reactions and 2 genes.

- ATP + 6-hydroxymethyl dihydropterin => H+ + AMP + 2-Amino-4-hydroxy-6-hydroxymethyl-7-8-dihydropteridinediphosphate in the cytosol. ATP:2-amino-4-hydroxy-6-hydroxymethyl-7,8-dihydropteridine 6'-pyrophosphotransferase (EC 2.7.6.3), encoded by KDHFCO_07010.
- ATP + 2-amino-6-[1-hydroxyethyl]-7-methyl-7,8-dihydropterin => 2 H+ + AMP + [1-(2-amino-7-methyl-4-oxo-7,8-dihydro-3H-pteridin-6-yl)]ethyl diphosphate in the cytosol. 2-amino-4-hydroxy-6-hydroxymethyldihydropteridine diphosphokinase (EC 2.7.6.3), encoded by KDHFCO_07010.
- [1-(2-amino-7-methyl-4-oxo-7,8-dihydro-3H-pteridin-6-yl)]ethyl diphosphate + (1S)-1-(4-aminophenyl)-1,4-anhydro-5-O-phosphonato-D-ribitol => PPi + [1-(2-amino-7-methyl-4-oxo-7,8-dihydro-3H-pteridin-6-yl)]ethyl-4-(beta-D-ribofuranosyl)aminobenzene 5'-phosphate in the cytosol. 7,8-dihydropterin-6-yl-methyl-4-(?-D-ribofuranosyl)aminobenzene 5'-phosphate synthase (EC 2.5.1.105), encoded by KDHFCO_02160.

Genes: KDHFCO_07010, KDHFCO_02160

Subsystem: tetrahydromethanopterin biosynthesis